Toluene degradation in Indolivaga capnocytophagoides
Subsystem of 45254.7 (emmamglass/ProbioticsAndWomensHealth), a genome-scale metabolic model of Indolivaga capnocytophagoides. It holds 4 reactions and 4 genes.
The model file names no subsystems; reactions are grouped by the subsystem or pathway that their identifiers have in BiGG, VMH, KEGG or MetaCyc, so a group may be only a fragment of its pathway.
Identifiers like llu:AKJ09_01258 are KEGG genes, often of other species, which seem to stand in for this genome's matching genes.

- 2-Chloro-5-methyl-cis-dienelactone + H2O <=> 2-Chloro-5-methylmaleylacetate + H+ in the cytosol. Dienelactone Hydrolase (EC 3.1.1.45), encoded by llu:AKJ09_01258 or thc:TCCBUS3UF1_17280 or mem:Memar_0914.
- 3-Chloro-2-methylmaleylacetate + H+ => 3-Chloro-2-methyldienelactone + H2O in the cytosol. Dienelactone Hydrolase (EC 3.1.1.45), encoded by llu:AKJ09_01258 or thc:TCCBUS3UF1_17280 or mem:Memar_0914.
- 4-Methylmuconolactone => H+ + 3-Methyl-cis,cis-muconate in the cytosol. 4-Methylmuconolactone lyase (decyclizing) (EC 5.5.1.1, 5.5.1.7), encoded by rop:ROP_20860.
- 3-Methyl-cis,cis-muconate + H+ <=> 3-Methylmuconolactone in the cytosol. muconate cycloisomerase (EC 5.5.1.1), encoded by rop:ROP_20860.